Glutamate metabolism in Escherichia coli SE15
Subsystem of AGORA2 Escherichia coli SE15, a genome-scale metabolic model of Escherichia coli SE15, version 2.01. It holds 10 reactions and 14 genes.

reaction | equation | compartment | EC | gene rule | PMID
GLUR: glutamate racemase | D-Glutamate ⇌ L-glutamate | cytosol | 5.1.1.3 | 431946.3.3986.peg | -
ABTAr: 4-aminobutyrate transaminase | 4-Aminobutanoate + 2-Oxoglutarate ⇌ L-glutamate + Succinic semialdehyde | cytosol | 2.6.1.19 | ECSF_RS13140 | -
ALATA_L: L-Alanine Transaminase | 2-Oxoglutarate + L-alanine ⇌ L-glutamate + Pyruvate | cytosol | 2.6.1.2 | 431946.3.2265.peg | -
GLNS: Glutamine Synthetase | ATP + L-glutamate + Ammonium → ADP + L-glutamine + H+ + phosphate | cytosol | 6.3.1.2 | 431946.3.3872_18.peg | -
GLUN: glutaminase | L-glutamine + H2O → L-glutamate + Ammonium | cytosol | 1.4.1.13, 1.4.7.1, 3.5.1.2, 3.5.1.38, 4.3.3.6, 6.3.4.2, 6.3.5.2, 6.3.5.4, 6.3.5.5 | 431946.3.1478.peg or 431946.3.464.peg | -
GLUDC: Glutamate Decarboxylase | L-glutamate + H+ → 4-Aminobutanoate + CO2 | cytosol | 4.1.1.15 | ECSF_RS17805 or ECSF_RS07450 | -
GLUOX: L-Glutamate:NADP+ oxidoreductase (transaminating) | 2 L-glutamate + NADP+ ⇌ 2-Oxoglutarate + L-glutamine + H+ + NADPH | cytosol | 1.4.1.13 | (ECSF_RS13080 or ECSF_RS16225) and ECSF_RS16220 | -
GLUSx: glutamate synthase (NADH2) | 2-Oxoglutarate + L-glutamine + H+ + NADH → 2 L-glutamate + NAD+ | cytosol | 1.4.1.13 | 431946.3.3178_1.peg or 431946.3.3179_2.peg | -
P5CD: 1-pyrroline-5-carboxylate dehydrogenase | 1-Pyrroline-5-carboxylate + 2 H2O + NAD+ → L-glutamate + H+ + NADH | cytosol | 1.5.1.12 | ECSF_RS04890 | -
PUTA3: 1-pyrroline-5-carboxylate dehydrogenase | L-Glutamate 5-semialdehyde + H2O + NAD+ → L-glutamate + 2 H+ + NADH | cytosol | 1.5.1.12 | ECSF_RS04890 | -

Genes: ECSF_RS13140, 431946.3.2265.peg, 431946.3.3872_18.peg, ECSF_RS17805, ECSF_RS07450, 431946.3.1478.peg, 431946.3.464.peg, ECSF_RS13080, ECSF_RS16225, ECSF_RS16220, 431946.3.3986.peg, 431946.3.3178_1.peg, 431946.3.3179_2.peg, ECSF_RS04890